SRR9205980.asm1 (Gibbons-Lab/2021_microbiome_course_data), a genome-scale metabolic model of an organism or community that the file does not name: subsystems with one or two reactions
The model file names no subsystems; reactions are grouped by the subsystem or pathway that their identifiers have in BiGG, VMH, KEGG or MetaCyc, so a group may be only a fragment of its pathway.

Alternate Carbon
1. 1,3-propanediol dehydrogenase (13PPDH2_1)
   H+ + L-Lactaldehyde + NADPH <-> 1,3-Propanediol + NADP+  (cytosol)
   Genes: k141_31_53
2. Manose epimerase (MANE)
   D-Mannose <-> D-Glucose  (cytosol)

Pantothenate and CoA biosynthesis
1. 2-dehydropantoate formaldehyde-lyase (3-methyl-2-oxobutanoate-forming) (2DHPFALDL), EC 2.1.2.11, 4.1.2.12
   2-Dehydropantoate <-> 3-Methyl-2-oxobutanoate + Formaldehyde  (cytosol)
   Genes: k141_18_16
2. Pantoate---beta-alanine ligase (PBAL), EC 6.3.2.1
   Beta-Alanine + ATP + (R)-Pantoate -> AMP + H+ + (R)-Pantothenate + Diphosphate  (cytosol)
   Genes: k141_31_94

Urea cycle and metabolism of amino groups
1. 4-Aminobutyraldehyde:NAD+ oxidoreductase (4ABUTD), EC 1.2.1.3
   4-Aminobutanal + H2O + NADP+ <-> 4-Aminobutanoate + 2 H+ + NADPH  (cytosol)

Transport of unknown mechanism
1. 4 Aminobenzoate mitochondrial transport via diffusion (4ABZt)
   4-Aminobenzoate [cytosol] <-> 4-Aminobenzoate [extracellular space]
2. IBTOLt
   Isobutanol [cytosol] -> Isobutanol [extracellular space]

PHB byosynthesis
1. Acetoacetyl CoA reductase (AACOAR_syn), EC 1.1.1.36
   Acetoacetyl-CoA + H+ + NADPH <-> (R)-3-Hydroxybutyryl-CoA + NADP+  (cytosol)
   Genes: k141_47_57

Aminosugars metabolism
1. Phosphoacetylglucosamine mutase (ACGAMPM), EC 5.4.2.3
   N-Acetyl-D-glucosamine 6-phosphate <-> N-Acetyl-D-glucosamine 1-phosphate  (cytosol)

Alternate Carbon, Butanediol Metabolism
1. Acetoin dehydrogenase (ACTD2)
   R Acetoin + CoA + NAD+ -> Acetaldehyde + Acetyl-CoA + H+ + NADH  (cytosol)
   Genes: k141_63_172

Amino acid metabolism: Cysteine and Methionine metabolism
1. O-aceytlhomoserine thiol lyase (AHSERL2_1)
   O Acetyl L homoserine + Hydrogen sulfide -> Acetate + L-Homocysteine + H+  (cytosol)
   Genes: k141_63_126

IMP Biosynthesis
1. Phosphoribosylaminoimidazole carboxylase (AIRCr), EC 4.1.1.21
   5-amino-1-(5-phospho-D-ribosyl)imidazole + CO2 <-> 5-amino-1-(5-phospho-D-ribosyl)imidazole-4-carboxylate + H+  (cytosol)
   Genes: k141_15_21 or k141_15_22 or (k141_15_21 and k141_15_22)

Glycerolipid metabolism
1. Alcohol dehydrogenase  glycerol  NADP (ALCD19y), EC 1.1.1.2, 1.1.1.21, 1.1.1.372, 1.1.1.72
   D-Glyceraldehyde + H+ + NADPH <-> Glycerol + NADP+  (cytosol)
   Genes: k141_1_54 or k141_43_210 or k141_43_94

Ubiquinone Biosynthesis
1. S-adenosylmethione:2-demthylmenaquinone methyltransferase (menaquinone 8) (AMMQT8)
   2-Demethylmenaquinone 8 + S-Adenosyl-L-methionine + H+ -> S-Adenosyl-L-homocysteine + Menaquinol 8  (cytosol)
   Genes: k141_58_88

beta-Alanine metabolism
1. Nalpha-(beta-alanyl)-L-histidine hydrolase IR (NBAHH_ir)
   L-Carnosine + H2O -> Beta-Alanine + L-Histidine  (cytosol)
   Genes: k141_31_213 or k141_63_20 or k141_63_233
2. B alanine pyruvate aminotransferase (APATr), EC 2.6.1.18
   Beta-Alanine + Pyruvate <-> L-Alanine + Malonate semialdehyde  (cytosol)

Cofactor and Prosthetic Group Biosynthesis, Pantothenate and CoA Biosynthesis
1. ATP:pantetheine-4'-phosphate adenylyltransferase (APPAT), EC 2.7.7.3
   ATP + H+ + Pantetheine 4'-phosphate -> Dephospho-CoA + Diphosphate  (cytosol)
   Genes: k141_57_109

Sulfur metabolism
1. Adenosine 5'-phosphosulfate reductase; (APSR), EC 1.8.4.10
   Adenosine 5'-phosphosulfate + Reduced thioredoxin -> AMP + 2 H+ + Sulfite + Oxidized thioredoxin  (cytosol)
   Genes: k141_63_36
2. Metanesulfonate reductase  NADPH2 (MSULR), EC 1.8.2.2
   Methanethiol + 3 H2O + 3 NADP+ <-> 4 H+ + Methanesulfonate + 3 NADPH  (cytosol)

Urea cycle/amino group metabolism
1. Arginase (ARGN), EC 3.5.3.1
   L-Arginine + H2O -> Ornithine + Urea  (cytosol)
   Genes: k141_1_148

Nicotinate and nicotinamide metabolism
1. L-aspartate oxidase (ASPO2), EC 1.4.1.21
   L-Aspartate + NAD+ -> 2 H+ + Iminoaspartate + NADH  (cytosol)
   Genes: k141_48_375
2. L-aspartate oxidase (ASPO2y), EC 1.4.1.21
   L-Aspartate + NADP+ -> 2 H+ + Iminoaspartate + NADPH  (cytosol)
   Genes: k141_48_375

Cell Envelope Biosynthesis, Cellulose Metabolism
1. Beta glucosidase  periplasmic (BGLApp)
   Cellobiose + H2O -> 2 D-Glucose  (periplasm)
   Genes: k141_48_255

ROS Detoxification
1. Catalase (CAT), EC 1.11.1.21, 1.11.1.6
   2 Hydrogen peroxide -> 2 H2O + O2  (cytosol)
   Genes: k141_31_203 or k141_58_77
2. Superoxide dismutase (SPODM), EC 1.15.1.1
   2 H+ + 2 Superoxide anion -> Hydrogen peroxide + O2  (cytosol)
   Genes: k141_48_436

Other Amino Acid Metabolism
1. Choline dehydrogenase (CHOLD), EC 1.1.1.1
   Choline + NAD+ -> Betaine aldehyde + H+ + NADH  (cytosol)
   Genes: k141_1_54 or k141_43_94

Other function
1. Choline dehydrogenase  FAD dependent (CHOLD2), EC 1.1.99.1
   Choline + FAD -> Betaine aldehyde + FADH2  (cytosol)
   Genes: k141_43_94

Membrane bioenergetics
1. Menaquinol oxidase  71 protons (CYTB_B2)
   2 H+ [cytosol] + Menaquinol 7 [cytosol] + 0.5 O2 [cytosol] -> H2O [cytosol] + 2 H+ [extracellular space] + Menaquinone 7 [cytosol]
   Genes: k141_1_112 or (k141_1_112 and k141_1_113)

Energy Metabolism
1. Menaquinone:FAD oxidoreductase (FADMQOR)
   FADH2 + Menaquinone 8 -> FAD + Menaquinol 8  (cytosol)
   Genes: k141_37_155 or (k141_37_155 and k141_37_156)
2. Hydrogenase (menaquinone8: 2 protons) (HYD2)
   Hydrogen [cytosol] + 2 H+ [cytosol] + Menaquinone 8 [cytosol] -> 2 H+ [extracellular space] + Menaquinol 8 [cytosol]
   Genes: k141_25_55

Cholesterol metabolism
1. Farnesyltranstransferase (FRTT), EC 2.5.1.29
   Farnesyl diphosphate + Isopentenyl diphosphate -> Geranylgeranyl diphosphate + Diphosphate  (cytosol)
   Genes: k141_24_15 or k141_43_9 or k141_48_117

Glucan Metabolism
1. Glucan hydrolysis by beta-1,4- and beta-1,3 glucosidase (GLS)
   Beta-1,3/1,4-glucan (Barley, n=4, Glc beta1->3,4 Glc) + 3 H2O -> 4 D-Glucose  (cytosol)
   Genes: k141_48_255 or k141_64_68
2. Glucan hydrolysis by beta-1,4- and beta-1,3 glucosidase (GLS2)
   Beta-1,3/1,4-glucan (Barley, n=6, Glc beta1->3,4 Glc) + 5 H2O -> 6 D-Glucose  (cytosol)
   Genes: k141_48_255 or k141_64_68

Putative Transporters
1. 4-aminobutyrate/glutamate antiport (GLUABUTt7)
   4-Aminobutanoate [cytosol] + L-Glutamate [extracellular space] <-> 4-Aminobutanoate [extracellular space] + L-Glutamate [cytosol]
   Genes: k141_57_22

Glyoxylate Metabolism
1. Glycolate dehydrogenase (NAD) (GLYCLTDx), EC 1.1.1.26, 1.1.1.29, 1.1.1.79
   Glyoxylate + H+ + NADH -> Glycolate + NAD+  (cytosol)
   Genes: k141_37_55

Photorespiration/Glyoxylate Degredation
1. Gylcine dehydrogenase (deamidating) (GLYDHDA)
   Glyoxylate + H+ + NADH + Ammonium -> Glycine + H2O + NAD+  (cytosol)
   Genes: k141_63_229

Glutathione metabolism
1. Glutathione peridoxase (GTHPi), EC 1.11.1.9
   2 Reduced glutathione + Hydrogen peroxide -> Oxidized glutathione + 2 H2O  (cytosol)
   Genes: k141_48_121 or k141_63_153

Teichoic acid biosynthesis
1. Trans-hexaprenyltranstransferase (HEXTT), EC 2.5.1.-
   All trans Hexaprenyl diphosphate + Isopentenyl diphosphate -> All-trans-Heptaprenyl diphosphate + Diphosphate  (cytosol)
   Genes: k141_43_9

Sulfite metabolism
1. 3-Mercaptopyruvate:Cyanide Sulfurtransferase (HMR_6515)
   Mercaptopyruvate + Sulfite -> Pyruvate + Thiosulfate  (cytosol)

Citrate cycle (TCA cycle)
1. Isocitrate dehydrogenase (NAD) (ICDHx), EC 1.1.1.286, 1.1.1.41
   Isocitrate + NAD+ <-> 2-Oxoglutarate + CO2 + NADH  (cytosol)
   Genes: k141_28_28

Fatty acid elongation
1. B-ketoacyl synthetase (palmitate, n-C16:0) (KAS8), EC 2.3.1.41, 2.3.1.85
   Acetyl-CoA + 20 H+ + 7 Malonyl CoA + 14 NADPH -> 7 CO2 + 8 CoA + 6 H2O + Hexadecanoate (n-C16:0) + 14 NADP+  (cytosol)
   Genes: (k141_14_8 and k141_57_33) or (k141_14_8 and k141_31_164 and k141_47_57) or (k141_14_8 and k141_31_164 and k141_47_57 and k141_57_33 and k141_58_90)

Laminarine Metabolism
1. Laminaribiase (LMN2)
   H2O + Laminaribiose -> 2 D-Glucose  (cytosol)
   Genes: k141_48_255 or k141_64_68

Lysine metabolism
1. Lysine racemase (LYSRC), EC 5.1.1.5, 5.1.1.9
   L-Lysine <-> D-Lysine  (cytosol)
   Genes: k141_64_40

Mannan Metabolism
1. Mannase (MANA2)
   H2O + Mannotriose (beta-1,4) -> D-Mannose + Mannobiose (beta-1,4)  (cytosol)
   Genes: k141_44_17
2. Mannase (MANA1)
   H2O + Mannobiose (beta-1,4) -> 2 D-Mannose  (cytosol)
   Genes: k141_44_17

Cofactor and Prosthetic Group Biosynthesis, Terpenoid backbone biosynthesis
1. 2-C-methyl-D-erythritol 4-phosphate cytidylyltransferase (MEPCT_1)
   2-C-methyl-D-erythritol 4-phosphate + CTP + H+ -> 4-(cytidine 5'-diphospho)-2-C-methyl-D-erythritol + Diphosphate  (cytosol)
   Genes: k141_31_101

Inositol phosphate metabolism
1. Myo Inositol 1 phosphate synthase (MI1PS), EC 5.5.1.4
   D-Glucose 6-phosphate -> 1D-myo-Inositol 1-phosphate  (cytosol)

Cofactor biosynthesis: Folate biosynthesis
1. 5, 10 methylenetetrahydrofolate reductase NADPH (MTHFR3_1), EC 1.5.1.20
   2 H+ + 5,10-Methylenetetrahydrofolate + NADPH -> 5-Methyltetrahydrofolate + NADP+  (cytosol)
   Genes: k141_57_195 or k141_57_196

Other
1. Ammomnium proton dissociation (NH3c)
   H+ + Ammonia <-> Ammonium  (cytosol)
   Genes: none (spontaneous)

NO3 transport
1. Nitrate transport, extracellular (NO3t)
   Nitrate [extracellular space] <-> Nitrate [cytosol]

Biomass and maintenance functions
1. Nucleoside-triphosphatase (ATP) (NTP1), EC 3.6.1.15, 3.6.1.3, 3.6.1.5, 3.6.1.8, 3.6.3.1, 3.6.3.10, 3.6.3.11, 3.6.3.12, 3.6.3.14, 3.6.3.15, 3.6.3.16, 3.6.3.17, 3.6.3.18, 3.6.3.19, 3.6.3.2, 3.6.3.20, 3.6.3.21, 3.6.3.22, 3.6.3.23, 3.6.3.24, 3.6.3.25, 3.6.3.26, 3.6.3.27, 3.6.3.28, 3.6.3.29, 3.6.3.3, 3.6.3.30, 3.6.3.31, 3.6.3.32, 3.6.3.33, 3.6.3.34, 3.6.3.35, 3.6.3.36, 3.6.3.37, 3.6.3.38, 3.6.3.39, 3.6.3.4, 3.6.3.40, 3.6.3.41, 3.6.3.42, 3.6.3.43, 3.6.3.44, 3.6.3.46, 3.6.3.47, 3.6.3.48, 3.6.3.49, 3.6.3.5, 3.6.3.50, 3.6.3.51, 3.6.3.52, 3.6.3.53, 3.6.3.54, 3.6.3.6, 3.6.3.7, 3.6.3.8, 3.6.3.9, 3.6.4.1, 3.6.4.10, 3.6.4.11, 3.6.4.12, 3.6.4.13, 3.6.4.2, 3.6.4.3, 3.6.4.4, 3.6.4.5, 3.6.4.6, 3.6.4.7, 3.6.4.8, 3.6.4.9
   ATP + H2O -> ADP + H+ + Phosphate  (cytosol)
   Genes: k141_37_209 or k141_48_144
2. ATP maintenance requirement (ATPM), EC 3.6.1.15, 3.6.1.3, 3.6.1.5
   ATP + H2O -> ADP + H+ + Phosphate  (cytosol)

Nitrite metabolism
1. NTRARz
   Nitrate + Reduced thioredoxin -> H2O + Nitrite + Oxidized thioredoxin  (cytosol)
   Genes: k141_48_121

Ubiquinone and other terpenoid-quinone biosynthesis
1. R05611 (OPP)
   All-trans-Heptaprenyl diphosphate + Isopentenyl diphosphate -> All-trans-Octaprenyl diphosphate + Diphosphate  (cytosol)

Vitamin B6 metabolism
1. P52O
   2-Oxoglutarate + Pyridoxamine 5'-phosphate -> D-Glutamate + Pyridoxal 5'-phosphate  (cytosol)

Gluconeogenesis
1. Pyruvate dehydrogenase (lipoamide) (PDHa), EC 1.2.4.1
   H+ + Lipoamide + Pyruvate -> S-Acetyldihydrolipoamide + CO2  (cytosol)
   Genes: k141_63_172
2. Pyruvate dehydrogenase (dihydrolipoamide) reversible (PDHbr), EC 2.3.1.12, 2.3.1.168
   S-Acetyldihydrolipoamide + CoA <-> Acetyl-CoA + Dihydrolipoamide  (cytosol)

Aromatic Compounds Degradation, Phenylacetyl CoA Catabolom
1. Phenethylamine pqq  oxidoreductase  deaminating (PEAMNO2pp)
   H2O + Phenethylamine + Pyrroloquinoline-quinone -> Ammonium + Phenylacetaldehyde + Reduced pyrroloquinoline-quinone  (periplasm)

Vitamins and Cofactor Biosynthesis
1. Phosphopantothenate-cysteine ligase (PPNCL), EC 6.3.2.5
   D-4'-Phosphopantothenate + CTP + L-Cysteine -> N-((R)-4-Phosphopantothenoyl)-L-cysteine + CDP + H+ + Phosphate  (cytosol)
   Genes: k141_48_393

CoA Biosynthesis
1. 4'-Phosphopantothenate:L-cysteine ligase (PPNCL3), EC 6.3.2.5
   D-4'-Phosphopantothenate + ATP + L-Cysteine -> N-((R)-4-Phosphopantothenoyl)-L-cysteine + AMP + H+ + Diphosphate  (cytosol)
   Genes: k141_48_393

Translation
1. Pseudouridylate synthase (PSUDS)
   Alpha-D-Ribose 5-phosphate + Uracil -> H2O + Pseudouridine 5 phosphate  (cytosol)
   Genes: k141_48_16

PEP-dependent transporter
1. D-sorbitol transport via PEP:Pyr PTS (SBTpts)
   Phosphoenolpyruvate [cytosol] + D-Sorbitol [extracellular space] -> Pyruvate [cytosol] + D-Sorbitol 6-phosphate [cytosol]
   Genes: k141_47_62

Glycogen and sucrose metabolism
1. Sucrose phosphate synthase (SPS), EC 2.4.1.14
   D-Fructose 6-phosphate + UDPglucose -> H+ + Sucrose 6-phosphate + UDP  (cytosol)
   Genes: k141_48_149

Thiamine metabolism
1. Thiamine diphosphokinase (TMDPK), EC 2.7.6.2
   ATP + Thiamin -> AMP + H+ + Thiamine diphosphate  (cytosol)

Tryptophan metabolism
1. Tryptophan transaminase (TRPTA), EC 2.6.1.27
   2-Oxoglutarate + L-Tryptophan <-> L-Glutamate + Indolepyruvate  (cytosol)
   Genes: k141_1_124 or k141_37_30

Aminosugar metabolism
1. UDP-N-acetyl-D-glucosamine 2-epimerase (Hydrolysis) (UAG2EMA), EC 3.2.1.183, 5.1.3.14, 5.1.3.7
   H2O + UDP-N-acetyl-D-glucosamine <-> N-Acetyl-D-mannosamine + H+ + UDP  (cytosol)
   Genes: k141_48_51 or k141_58_157
2. UDP-N-acetylglucosamine 4-epimerase (UAG4Ei), EC 5.1.3.2, 5.1.3.7
   UDP-N-acetyl-D-glucosamine <-> UDP-N-acetyl-D-galactosamine  (cytosol)
   Genes: k141_43_237 or k141_48_51

Peptidoglycan Metabolism
1. UDP-N-acetylglucosamine-N-acetylmuramyl-(pentapeptide)pyrophosphoryl-undecaprenol N-acetylglucosamine transferase (UAGPT2), EC 2.4.1.227
   Undecaprenyl-diphospho-N-acetylmuramoyl-L-alanyl-gamma-D-glutamyl-L-lysyl-D-alanyl-D-alanine + UDP-N-acetyl-D-glucosamine -> H+ + Undecaprenyl-diphospho-N-acetylmuramoyl-(N-acetylglucosamine)-L-alanyl-gamma-D-glutamyl-L-lysyl-D-alanyl-D-alanine + UDP  (cytosol)
   Genes: k141_43_28